AGORA2 Streptococcus pneumoniae GA58581: Arginine and proline metabolism
Organism: Streptococcus pneumoniae GA58581
14 reactions and 10 genes.

- 5-Deoxyadenosine + H2O => 5-deoxyribose + Adenine in the cytosol. 5-deoxyadenosine nuclosidase, no gene assigned.
- S-Adenosyl-L-methionine + H+ => S-Adenosylmethioninamine + CO2 in the cytosol. Adenosylmethionine Decarboxylase (EC 4.1.1.50), no gene assigned. Rhea 15984; KEGG R00178; MetaNetX MNXR95455.
- L-arginine + H2O => L-citrulline + Ammonium in the cytosol. Arginine deiminase (EC 3.5.3.6), encoded by CN59_RS11780. MetaNetX MNXR81722.
- L-arginine + H+ => agmatinium(2+) + CO2 in the cytosol. arginine decarboxylase (EC 4.1.1.19), encoded by CN59_RS07035. MetaNetX MNXR778.
- agmatinium(2+) + H2O => N-Carbamoylputrescine + Ammonium in the cytosol. Agmantine deiminase (EC 3.5.3.12), encoded by CN59_RS07005. MetaNetX MNXR81576.
- ATP + CO2 + Ammonium <=> ADP + Carbamoyl phosphate + 2 H+ in the cytosol. Carbamate kinase (EC 2.7.2.2), encoded by CN59_RS11770. MetaNetX MNXR81878.
- 2-Oxoglutarate + erythro-4-hydroxy-L-glutamate(1-) => 4-hydroxy-2-oxoglutarate(2-) + L-glutamate in the cytosol. L-Erythro-4-Hydroxyglutamate:2-Oxoglutarate Aminotransferase (EC 2.6.1.1), encoded by CN59_RS08435. MetaNetX MNXR33771.
- 4-hydroxy-2-oxoglutarate(2-) <=> glyoxylate + Pyruvate in the cytosol. 2-dehydro-3-deoxy-phosphogluconate aldolase (EC 4.1.2.14), encoded by CN59_RS04620 and CN59_RS04620. MetaNetX MNXR1487.
- ATP + L-glutamate => ADP + L-Glutamate 5-phosphate in the cytosol. glutamate 5-kinase (EC 2.7.2.11), encoded by 1105118.3.788.peg. MetaNetX MNXR32778.
- L-Glutamate 5-phosphate + H+ + NADPH <=> L-Glutamate 5-semialdehyde + NADP+ + phosphate in the cytosol. Glutamate-5-semialdehyde dehydrogenase, reversible (EC 1.2.1.41), encoded by 1105118.3.787.peg. MetaNetX MNXR2454.
- 5-Methylthioadenosine + H2O => 5-Methylthio-D-ribose + Adenine in the cytosol. methylthioadenosine nucleosidase (EC 3.2.2.16), encoded by CN59_RS06655 and CN59_RS06655. MetaNetX MNXR3638.
- 2-Oxoglutarate + Ornithine => L-Glutamate 5-semialdehyde + L-glutamate in the cytosol. ornithine transaminase (EC 2.6.1.13), no gene assigned. MetaNetX MNXR32050.
- NADP+ + L-proline <=> 1-Pyrroline-5-carboxylate + 2 H+ + NADPH in the cytosol. L-ProlineNADP+ 5-oxidoreductase (EC 1.5.1.2), encoded by CN59_RS06945. MetaNetX MNXR7299.
- NAD+ + L-proline => 1-Pyrroline-5-carboxylate + 2 H+ + NADH in the cytosol. L-ProlineNAD+ 5-Oxidoreductase (EC 1.5.1.2, 1.5.99.8), encoded by CN59_RS06945. Rhea 14108; KEGG R01248; MetaNetX MNXR102303.